Path2Models BMID000000142798: Methane metabolism
Organism: Enterobacter cloacae subsp. cloacae ENHKU01
27 reactions and 48 genes.
The model assigns no subsystems; reactions are grouped by the KEGG pathway of their KEGG reaction, so a group may be only a fragment of its pathway. Arrows are two-way because the pipeline did not curate directions.

reaction | equation | compartment | EC | gene rule | PMID
MNXR2184_i: D-fructose-1,6-bisphosphate D-glyceraldehyde-3-phosphate-lyase (glycerone-phosphate-forming) | D-fructofuranose 1,6-bisphosphate(4-) <=> D-glyceraldehyde 3-phosphate + glycerone phosphate | intracellular | 4.1.2.13 | ECENHK_14810 or ECENHK_18385 | -
MNXR1537_i: ATP:glycerone phosphotransferase | H(+) + ADP + glycerone phosphate <=> ATP + glycerone | intracellular | 2.7.1.29 | ECENHK_19805 | -
MNXR39694_i: ATP:D-fructose-6-phosphate 1-phosphotransferase | H(+) + D-fructofuranose 1,6-bisphosphate(4-) + ADP <=> ATP + beta-D-fructofuranose 6-phosphate(2-) | intracellular | 2.7.1.11 | ECENHK_09130 or ECENHK_21720 or ECENHK_02380 or ECENHK_21680 | -
MNXR39683_i: D-Fructose-1,6-bisphosphate 1-phosphohydrolase | H2O + D-fructofuranose 1,6-bisphosphate(4-) <=> beta-D-fructofuranose 6-phosphate(2-) + phosphate | intracellular | 3.1.3.11 | ECENHK_02380 or ECENHK_21680 or ECENHK_09130 or ECENHK_21720 | -
MNXR32268_i: 3-Phosphoserine:2-oxoglutarate aminotransferase | 2-oxoglutarate + O-phospho-L-serine <=> 3-phospho-hydroxypyruvate + L-glutamate | intracellular | 2.6.1.52 | ECENHK_07630 | -
MNXR4184_i: 3-Phospho-D-glycerate:NAD+ 2-oxidoreductase | H(+) + NADH(2-) + 3-phospho-hydroxypyruvate <=> 3-phospho-D-glycerate + NAD(+) | intracellular | 1.1.1.95 | ECENHK_02725 or ECENHK_18355 | -
MNXR4195_i: 2-Phospho-D-glycerate 2,3-phosphomutase | 3-phospho-D-glycerate <=> 2-phospho-D-glycerate | intracellular | 5.4.2.1, 5.4.2.4 | ECENHK_00810 or ECENHK_03435 or ECENHK_06730 | -
MNXR1898_i: 2-phospho-D-glycerate hydro-lyase (phosphoenolpyruvate-forming) | H2O + phosphoenolpyruvate <=> 2-phospho-D-glycerate | intracellular | 4.2.1.11 | ECENHK_17800 | -
MNXR3464_i: (S)-malate:NAD+ oxidoreductase | H(+) + NADH(2-) + oxaloacetate <=> NAD(+) + (S)-malate | intracellular | 1.1.1.299, 1.1.1.37, 1.1.1.38 | ECENHK_19890 | -
MNXR2769_i: D-Glycerate:NAD+ 2-oxidoreductase | H(+) + NADH(2-) + 3-hydroxypyruvate <=> D-glycerate + NAD(+) | intracellular | 1.1.1.26, 1.1.1.29, 1.1.1.79, 1.1.1.81 | ECENHK_08250 | -
MNXR2200_i: Formate:NAD+ oxidoreductase | formate + NAD(+) <=> NADH(2-) + CO(2) | intracellular | 1.2.1.2 | ECENHK_01730 or ECENHK_01735 or ECENHK_09360 or ECENHK_11425 or ECENHK_11430 or ECENHK_11435 or ECENHK_21845 or ECENHK_21850 or ECENHK_21855 or ECENHK_21860 | -
MNXR4381_i: phosphate:oxaloacetate carboxy-lyase (adding phosphate;phosphoenolpyruvate-forming) | H(+) + oxaloacetate + phosphate <=> CO(2) + H2O + phosphoenolpyruvate | intracellular | 4.1.1.31 | ECENHK_21565 or ECENHK_20700 | -
MNXR56605_i: pyruvate:ferredoxin 2-oxidoreductase (CoA-acetylating) | H(+) + CO(2) + reduced ferredoxin + acetyl-CoA(4-) <=> CoA + oxidized ferredoxin + pyruvate | intracellular | 1.2.7.-, 1.2.7.1 | ECENHK_03970 or ECENHK_03975 or ECENHK_03980 or ECENHK_07135 or ECENHK_07610 or ECENHK_19380 or ECENHK_11755 | -
MNXR4414_i: ATP:pyruvate,water phosphotransferase | H2O + pyruvate + ATP <=> 2 H(+) + AMP + phosphoenolpyruvate + phosphate | intracellular | 2.7.9.2 | ECENHK_09285 or ECENHK_09430 or ECENHK_13645 | -
MNXR6148_i: formate:NADP+ oxidoreductase | formate + NADP(+) <=> CO(2) + NADPH | intracellular | 1.2.1.2, 1.2.1.43 | ECENHK_01730 or ECENHK_01735 or ECENHK_09360 or ECENHK_11425 or ECENHK_11430 or ECENHK_11435 or ECENHK_21845 or ECENHK_21850 or ECENHK_21855 or ECENHK_21860 | -
MNXR2062_i: S-(hydroxymethyl)glutathione dehydrogenase | H(+) + NADH(2-) + S-formylglutathionate(1-) <=> S-(hydroxymethyl)glutathione(1-) + NAD(+) | intracellular | 1.-.-.-, 1.1.1.284 | ECENHK_10740 | -
MNXR640_i: methanol:NAD+ oxidoreductase | H(+) + NADH(2-) + formaldehyde <=> methanol + NAD(+) | intracellular | 1.1.1.244 | ECENHK_09090 or ECENHK_21585 | -
MNXR10335_i: Methanol:oxygen oxidereductase | hydrogen peroxide + formaldehyde <=> methanol + dioxygen | intracellular | 1.1.3.13 | ECENHK_09090 or ECENHK_21585 | -
MNXR14745_i: methanol:ferricytochrome-c oxidoreductase | 2 H(+) + 2 ferrocytochrome c + formaldehyde <=> methanol + 2 ferricytochrome c | intracellular | 1.1.2.7 | ECENHK_09090 or ECENHK_21585 | -
MNXR4486_i: O-phospho-L-serine phosphohydrolase | H2O + O-phospho-L-serine <=> L-serine + phosphate | intracellular | 3.1.3.2, 3.1.3.26, 3.1.3.3, 3.1.3.8 | ECENHK_03390 | -
MNXR2619_i: 5,10-Methylenetetrahydrofolate:glycine hydroxymethyltransferase | (6R)-5,10-methylenetetrahydrofolate + H2O + glycine <=> L-serine + (6S)-5,6,7,8-tetrahydrofolate | intracellular | 2.1.2.1 | ECENHK_16590 or ECENHK_18320 | -
MNXR18595_i: 5,10-methylenetetrahydromethanopterin:glycine hydroxymethyltransferase | H2O + glycine + 5,10-methylenetetrahydromethanopterin(3-) <=> L-serine + 5,6,7,8-tetrahydromethanopterin(3-) | intracellular | 2.1.2.-, 2.1.2.1 | ECENHK_16590 | -
MNXR5465_i: L-Serine:glyoxylate aminotransferase | L-serine + glyoxylate <=> glycine + 3-hydroxypyruvate | intracellular | 2.6.1.45 | ECENHK_16590 | -
MNXR4502_i: acetyl-CoA:phosphate acetyltransferase | CoA + acetyl phosphate(2-) <=> acetyl-CoA(4-) + phosphate | intracellular | 2.3.1.8 | ECENHK_15525 | -
MNXR453_i: Acetate:CoA ligase (AMP-forming) | diphosphate(3-) + AMP + acetyl-CoA(4-) <=> CoA + acetate + ATP | intracellular | 6.2.1.1 | ECENHK_01715 | -
MNXR390_i: ATP:acetate phosphotransferase | acetyl phosphate(2-) + ADP <=> acetate + ATP | intracellular | 2.7.2.1, 2.7.2.15 | ECENHK_15520 | -
MNXR4826_i: S-Formylglutathione hydrolase | H2O + S-formylglutathionate(1-) <=> H(+) + formate + glutathione | intracellular | 3.1.2.12 | ECENHK_15065 | -

Genes: ECENHK_14810, ECENHK_18385, ECENHK_17800, ECENHK_00810, ECENHK_03435, ECENHK_06730, ECENHK_09130, ECENHK_21720, ECENHK_02380, ECENHK_21680, ECENHK_01715, ECENHK_19890, ECENHK_02725, ECENHK_18355, ECENHK_07630, ECENHK_03390, ECENHK_16590, ECENHK_18320, ECENHK_08250, ECENHK_15525, ECENHK_15520, ECENHK_19805, ECENHK_21565, ECENHK_20700, ECENHK_09285, ECENHK_09430, ECENHK_13645, ECENHK_01730, ECENHK_01735, ECENHK_09360, ECENHK_11425, ECENHK_11430, ECENHK_11435, ECENHK_21845, ECENHK_21850, ECENHK_21855, ECENHK_21860, ECENHK_15065, ECENHK_10740, ECENHK_09090, ECENHK_21585, ECENHK_03970, ECENHK_03975, ECENHK_03980, ECENHK_07135, ECENHK_07610, ECENHK_19380, ECENHK_11755